AGORA2 Bifidobacterium animalis lactis Bi 07: Tyrosine metabolism
Organism: Bifidobacterium animalis lactis Bi 07
3 reactions and 7 genes.

reaction | equation | compartment | EC | gene rule | PMID
L_AROND: Arogenate dehydrogenase (NAD+) | L-Arogenate + NAD+ ⇌ CO2 + NADH + L-tyrosine | cytosol | 1.3.1.43 | 742729.3.1137_22.peg | -
L_ARONR: Arogenate dehydrogenase (NADP+) | L-Arogenate + NADP+ ⇌ CO2 + NADPH + L-tyrosine | cytosol | 1.3.1.78 | 742729.5.peg.1155 | -
TYRTA: Tyrosine Transaminase | 2-Oxoglutarate + L-tyrosine ⇌ 3-(4-hydroxyphenyl)pyruvate + L-glutamate | cytosol | 2.6.1.1, 2.6.1.5, 2.6.1.57, 2.6.1.9 | 742729.3.1215_20.peg or 742729.3.1262_21.peg or 742729.3.1309_21.peg or 742729.3.257_21_16.peg or 742729.3.257_21_16.peg or 742729.3.310_21.peg | -